A KEGG organism pathway
Organism: Streptomyces sp. RPA4-2 (Prokaryotes > Bacteria > Actinomycetota > Streptomyces)
Projected from a reference pathway through KEGG orthologs, so not all of it need apply to this organism.

## Genes
arc (HEP85_09040): (GenBank) proteasome ATPase [K13527]
prcA (HEP85_09015): (GenBank) proteasome subunit alpha [K03432; EC 3.4.25.1]
prcB (HEP85_09020): (GenBank) proteasome subunit beta [K03433; EC 3.4.25.1]

This pathway is Proteasome - Streptomyces sp. RPA4-2.
KEGG pathway srpz03050
Class: Genetic Information Processing > Folding, sorting and degradation

The proteasome is a protein-destroying apparatus involved in many essential cellular functions, such as regulation of cell cycle, cell differentiation, signal transduction pathways, antigen processing for appropriate immune responses, stress signaling, inflammatory responses, and apoptosis. It is capable of degrading a variety of cellular proteins in a rapid and timely fashion and most substrate proteins are modified by ubiquitin before their degradation by the proteasome. The proteasome is a large protein complex consisting of a proteolytic core called the 20S particle and ancillary factors that regulate its activity in various ways. The most common form is the 26S proteasome containing one 20S core particle and two 19S regulatory particles that enable the proteasome to degrade ubiquitinated proteins by an ATP-dependent mechanism. Another form is the immunoproteasome containing two 11S regulatory particles, PA28 alpha and PA28 beta, which are induced by interferon gamma under the conditions of intensified immune response. Other regulatory particles include PA28 gamma and PA200. Although PA28 gamma also belongs to a family of activators of the 20S proteasome, it is localized within the nucleus and forms a homoheptamer. PA28 gamma has been implicated in the regulation of cell cycle progression and apoptosis. PA200 has been identified as a large nuclear protein that stimulates proteasomal hydrolysis of peptides.
